De Novo Triacylglycerol Biosynthesis TG(i-24:0/i-19:0/a-21:0) (SMP0043192, PW044096)

Organism: Homo sapiens
Category: Metabolic

Description
A triglyceride (TG, triacylglycerol, TAG, or triacylglyceride) is an ester derived from glycerol and three fatty acids. Triglycerides are the main constituents of body fat in humans and other animals, as well as vegetable fat. They are also present in the blood to enable the bidirectional transference of adipose fat and blood glucose from the liver, and are a major component of human skin oils. (Wikipedia) De novo biosynthesis of triglycerides is also known as the phosphatidic acid pathway, and it is mainly associated with the liver and adipose tissue. All membrane-localized enzymes are coloured dark green in the image. First, dihydroxyacetone phosphate (or glycerone phosphate) from glycolysis is used by the cytosolic enzyme glycerol-3-phosphate dehydrogenase [NAD(+)] to synthesize sn-glycerol 3-phosphate. Second, the mitochondrial outer membrane enzyme glycerol-3-phosphate acyltransferase esterifies an acyl-group to the sn-1 position of sn-glycerol 3-phosphate to form 1-acyl-sn-glycerol 3-phosphate (lysophosphatidic acid or LPA). The next three steps are localized to the endoplasmic reticulum membrane. The enzyme 1-acyl-sn-glycerol-3-phosphate acyltransferase converts LPA into phosphatidic acid (1,2-diacyl-sn-glycerol 3-phosphate) by esterifying an acyl-group to the sn-2 position of the glycerol backbone. Next, magnesium-dependent phosphatidate phosphatase catalyzes the conversion of phosphatidic acid into diacylglycerol. Last, the enzyme diacylglycerol O-acyltransferase synthesizes triacylglycerol from diacylglycerol and a fatty acyl-CoA.

Reactions and transport
1. NADH + Dihydroxyacetone phosphate + Hydrogen Ion => NAD + Glycerol 3-phosphate; catalyst: Glycerol-3-phosphate dehydrogenase [NAD(+)], cytoplasmic (GPD1)
2. Isotetracosanoyl-CoA + Glycerol 3-phosphate => Coenzyme A + LPA(i-24:0/0:0); catalyst: Glycerol-3-phosphate acyltransferase 1, mitochondrial (GPAM)
3. Isononadecanoyl-CoA + LPA(i-24:0/0:0) => Coenzyme A + PA(i-24:0/i-19:0); catalyst: 1-acyl-sn-glycerol-3-phosphate acyltransferase alpha (AGPAT1)
4. PA(i-24:0/i-19:0) + Water => DG(i-24:0/i-19:0/0:0) + Phosphate; catalyst: Phosphatidate phosphatase LPIN1 (LPIN1)
5. Anteisoheneicosanoyl-CoA + DG(i-24:0/i-19:0/0:0) => Coenzyme A + TG(i-24:0/i-19:0/a-21:0); catalyst: Diacylglycerol O-acyltransferase 1 (DGAT1)

Linked pathways
Glycolysis via Dihydroxyacetone phosphate

Proteins
Glycerol-3-phosphate acyltransferase 1, mitochondrial (GPAM, Q9HCL2); Glycerol-3-phosphate dehydrogenase [NAD(+)], cytoplasmic (GPD1, P21695); 1-acyl-sn-glycerol-3-phosphate acyltransferase alpha (AGPAT1, Q99943); Diacylglycerol O-acyltransferase 1 (DGAT1, O75907); Phosphatidate phosphatase LPIN1 (LPIN1, Q14693)

Metabolites
Anteisoheneicosanoyl-CoA; Coenzyme A; DG(i-24:0/i-19:0/0:0); Dihydroxyacetone phosphate; Glycerol 3-phosphate; Hydrogen Ion; Isononadecanoyl-CoA; Isotetracosanoyl-CoA; LPA(i-24:0/0:0); NAD; NADH; PA(i-24:0/i-19:0); Phosphate; TG(i-24:0/i-19:0/a-21:0); Water

References
PMID 18238778, PMID 21873652, PMID 16214399, PMID 8944226, PMID 24549054, PMID 7772607, PMID 14702039, PMID 17974005